AGORA2 Helicobacter pylori NQ4200: Glycolysis/gluconeogenesis
Organism: Helicobacter pylori NQ4200
21 reactions and 21 genes.
Reactions are grouped by the subsystem they have in other AGORA2 strains.

reaction | equation | compartment | EC | gene rule | PMID
ACS: Acetyl Coenzyme A Synthetase | Acetate + ATP + Coenzyme A => Acetyl-CoA + AMP + Diphosphate | cytoplasm | 6.2.1.1 | WP_001175387.1 or AYS60_RS01445 | -
PDHbr: pyruvate dehydrogenase (dihydrolipoamide) reversible | S-Acetyldihydrolipoamide + Coenzyme A <=> Acetyl-CoA + dihydrolipoamide | cytoplasm | 2.3.1.12 | - | -
PDHc: pyruvate dehydrogenase (dihydrolipoamide dehydrogenase) | dihydrolipoamide + Nicotinamide adenine dinucleotide => proton + lipoamide + Nicotinamide adenine dinucleotide - reduced | cytoplasm | 1.8.1.4 | - | -
PDHa: pyruvate dehydrogenase (lipoamide) | proton + lipoamide + Pyruvate => S-Acetyldihydrolipoamide + Carbon dioxide | cytoplasm | 1.2.4.1 | - | -
ALCD2x: alcohol dehydrogenase (ethanol) | Ethanol + Nicotinamide adenine dinucleotide <=> Acetaldehyde + proton + Nicotinamide adenine dinucleotide - reduced | cytoplasm | 1.1.1.1, 1.1.1.71 | AYS60_RS06905 or AYS60_RS02025 or AYS60_RS02025 or AYS60_RS06905 | -
ENO: Enolase | D-Glycerate 2-phosphate <=> Water + Phosphoenolpyruvate | cytoplasm | 4.2.1.11 | 992024.3.54_3.peg | -
FBA: Fructose-Bisphosphate Aldolase | D-Fructose 1,6-bisphosphate <=> Dihydroxyacetone phosphate + Glyceraldehyde 3-phosphate | cytoplasm | 4.1.2.13 | 992024.3.75_5.peg | -
TPI: Triose-Phosphate Isomerase | Dihydroxyacetone phosphate <=> Glyceraldehyde 3-phosphate | cytoplasm | 5.3.1.1 | 992024.3.91_45.peg | -
GAPD: Glyceraldehyde-3-Phosphate Dehydrogenase | Glyceraldehyde 3-phosphate + Nicotinamide adenine dinucleotide + hydrogenphosphate <=> 3-Phospho-D-glyceroyl phosphate + proton + Nicotinamide adenine dinucleotide - reduced | cytoplasm | 1.2.1.12, 1.2.1.59 | 992024.3.1227_11.peg or 992024.3.976_11.peg | -
DPGM: Diphosphoglyceromutase | 3-Phospho-D-glyceroyl phosphate <=> 2,3-bisphosphonato-D-glycerate(5-) + proton | cytoplasm | 5.4.2.4 | AYS60_RS05585 | -
PGK: Phosphoglycerate Kinase | 3-Phospho-D-glycerate + ATP <=> 3-Phospho-D-glyceroyl phosphate + ADP | cytoplasm | 2.7.2.3 | 992024.3.1226_30.peg | -
FBP: Fructose-Bisphosphatase | D-Fructose 1,6-bisphosphate + Water => D-Fructose 6-phosphate + hydrogenphosphate | cytoplasm | 3.1.3.11 | 992024.3.1442_8.peg | -
G6PI3: beta-D-Glucose 6-phosphate ketol-isomerase | beta-D-glucose 6-phosphate <=> D-Fructose 6-phosphate | cytoplasm | 5.3.1.9 | WP_000957610.1 or AYS60_RS02355 | -
PGI: Glucose-6-Phosphate Isomerase | D-Glucose 6-phosphate <=> D-Fructose 6-phosphate | cytoplasm | 5.3.1.9 | 992024.3.476_27.peg | -
HEX1: Hexokinase (D-Glucose:ATP) | ATP + D-glucose => ADP + D-Glucose 6-phosphate + proton | cytoplasm | 2.7.1.1, 2.7.1.2 | AYS60_RS02020 or WP_001126911.1 | -
G6PI: alpha-D-Glucose 6-phosphate ketol-isomerase | D-Glucose 6-phosphate <=> beta-D-glucose 6-phosphate | cytoplasm | 5.3.1.9 | AYS60_RS02355 or WP_000957610.1 | -
PGMT: Phosphoglucomutase | D-Glucose 1-phosphate <=> D-Glucose 6-phosphate | cytoplasm | 5.4.2.2, 5.4.2.5, 5.4.2.8 | AYS60_RS05585 | -
HEXb: ATPD-glucose 6-phosphotransferase | ATP + beta D-glucose => ADP + beta-D-glucose 6-phosphate + proton | cytoplasm | 2.7.1.1 | AYS60_RS02020 or WP_001126911.1 | -
PFK_2: Phosphofructokinase | ATP + D-Tagatose 6-phosphate => ADP + proton + D-Tagatose 1,6-biphosphate | cytoplasm | 2.7.1.11 | WP_000150038.1 | -
PGM: Phosphoglycerate Mutase | D-Glycerate 2-phosphate <=> 3-Phospho-D-glycerate | cytoplasm | 5.4.2.1, 5.4.2.11, 5.4.2.12 | 992024.3.1028_34.peg | -
PPS: phosphoenolpyruvate synthase | ATP + Water + Pyruvate => AMP + 2 proton + Phosphoenolpyruvate + hydrogenphosphate | cytoplasm | 2.7.9.2 | AYS60_RS00085 or WP_001269179.1 | -